Nicotinate and nicotinamide metabolism in Ligilactobacillus ruminis S23
Subsystem of Lactobacillus ruminis S23 (Tjmoutinho/Lactobacillus), a genome-scale metabolic model of Ligilactobacillus ruminis S23. It holds 10 reactions and 11 genes.
The model file names no subsystems; reactions are grouped by the subsystem or pathway that their identifiers have in BiGG, VMH, KEGG or MetaCyc, so a group may be only a fragment of its pathway.

1. Nicotinamide amidohydrolase, EC 3.5.1.19, 3.5.1.4
   H2O + Nicotinamide -> NH3 + Niacin  (cytosol)
   Genes: 1402207_._4_._peg_._1852

2. Nicotinate D-ribonucleotide:diphosphate phosphoribosyltransferase, EC 2.4.2.11
   PPi + Nicotinate ribonucleotide <-> PRPP + Niacin  (cytosol)
   Genes: 1402207_._4_._peg_._347

3. Nicotinate-nucleotide:pyrophosphate phosphoribosyltransferase (carboxylating), EC 2.4.2.19
   H+ + PRPP + Quinolinate -> CO2 + PPi + Nicotinate ribonucleotide  (cytosol)
   Genes: (1402207_._4_._peg_._1428 or 1402207_._4_._peg_._615) or 1402207_._4_._peg_._534

4. ATP:nicotinamide-nucleotide adenylyltransferase, EC 2.7.7.1, 2.7.7.18
   ATP + Nicotinate ribonucleotide <-> PPi + Deamido-NAD  (cytosol)
   Genes: 1402207_._4_._peg_._1460 or 1402207_._4_._peg_._1460

5. deamido-NAD+:ammonia ligase (AMP-forming), EC 6.3.1.5, 6.3.5.1
   ATP + NH3 + Deamido-NAD -> NAD + PPi + AMP + 2 H+  (cytosol)
   Genes: 1402207_._4_._peg_._1504

6. ATP:N-ribosylnicotinamide 5'-phosphotransferase, EC 2.7.1.22
   ATP + N-Ribosylnicotinamide <-> ADP + H+ + Nicotinamide ribonucleotide  (cytosol)
   Genes: 1402207_._4_._peg_._1061

7. ATP:nicotinamide-nucleotide adenylyltransferase, EC 2.7.7.1, 2.7.7.18
   ATP + Nicotinamide ribonucleotide <-> NAD + PPi  (cytosol)
   Genes: 1402207_._4_._peg_._1460

8. ATP:NAD+ 2'-phosphotransferase, EC 2.7.1.23
   ATP + NAD <-> NADP + ADP + H+  (cytosol)
   Genes: 1402207_._4_._peg_._873

9. L-aspartate:oxygen oxidoreductase, EC 1.4.3.16
   O2 + L-Aspartate -> H2O2 + H+ + Iminoaspartate  (cytosol)
   Genes: 1402207_._4_._peg_._1429

10. glycerone phosphate:iminosuccinate alkyltransferase (cyclizing), EC 2.5.1.72
   Glycerone-phosphate + Iminoaspartate -> 2 H2O + Phosphate + Quinolinate  (cytosol)
   Genes: 1402207_._4_._peg_._1430